CDP-6-deoxy-D-gulose biosynthesis in an organism or community that the file does not name
Subsystem of GCA_013393365.1 (dienerlab/2026_strain_course), a genome-scale metabolic model of an organism or community that the file does not name. It holds 5 reactions and 2 genes.

1. alpha-D-Glucose 1-phosphate 1,6-phosphomutase (rxn00704_c0), EC 5.4.2.2
   Glucose-1-phosphate <-> D-glucose-6-phosphate  (cytosol)
   Genes: AP022321_1_1503
   KEGG R08639; MetaNetX MNXR102548

2. D-Ribose 1,5-phosphomutase (rxn00778_c0), EC 5.4.2.2
   Ribose 1-phosphate <-> ribose-5-phosphate  (cytosol)
   Genes: AP022321_1_1040 or AP022321_1_1503
   MetaNetX MNXR106810

3. alpha-D-Hexose 1-phosphate 1,6-phosphomutase (rxn02379_c0), EC 5.4.2.2
   alpha-D-Hexose 1-phosphate <-> alpha-D-Hexose 6-phosphate  (cytosol)
   Genes: AP022321_1_1503
   KEGG R03319; MetaNetX MNXR108091

4. alpha-D-glucose 1,6-phosphomutase (rxn12204_c0), EC 5.4.2.2
   Glucose-1-phosphate <-> beta-D-Glucose 6-phosphate  (cytosol)
   Genes: AP022321_1_1503

5. D-Ribose 1,5-phosphomutase (rxn15115_c0), EC 5.4.2.2
   Ribose 1-phosphate <-> alpha-D-Ribose 5-phosphate  (cytosol)
   Genes: AP022321_1_1040 or AP022321_1_1503